One subsystem of SRR9205623.asm1 (Gibbons-Lab/2021_microbiome_course_data), a genome-scale metabolic model of an organism or community that the file does not name: 3 reactions and 6 genes.
The model file names no subsystems; reactions are grouped by the subsystem or pathway that their identifiers have in BiGG, VMH, KEGG or MetaCyc, so a group may be only a fragment of its pathway.

reaction | equation | compartment | EC | gene rule | PMID
Potassium transport out via proton antiport | H+ [extracellular space] + Potassium [cytosol] => H+ [cytosol] + Potassium [extracellular space] | several | - | k141_56_3 | -
Nitrite transport, extracellular | Nitrite [cytosol] <=> Nitrite [extracellular space] | several | - | k141_35_169 | -
Cation Diffusion Facilitator (Cdf) Tcdb:2.A.4.2.3 | Zinc [extracellular space] => Zinc [cytosol] | several | - | k141_11_86 or k141_25_166 or k141_26_105 or k141_65_308 | -

Subsystem: Channel-type facilitator